Cardiolipin Biosynthesis CL(i-12:0/i-18:0/i-17:0/i-18:0) (SMP0053211, PW054119)

Organism: Homo sapiens
Category: Disease

Description:
Cardiolipin (CL) is an important component of the inner mitochondrial membrane where it constitutes about 20% of the total lipid composition. It is essential for the optimal function of numerous enzymes that are involved in mitochondrial energy metabolism. (Wikipedia) Cardiolipin biosynthesis occurs mainly in the mitochondria, but there also exists an alternative synthesis route for CDP-diacylglycerol that takes place in the endoplasmic reticulum. This second route may supplement this pathway. All membrane-localized enzymes are coloured dark green in the image. First, dihydroxyacetone phosphate (or glycerone phosphate) from glycolysis is used by the cytosolic enzyme glycerol-3-phosphate dehydrogenase [NAD(+)] to synthesize sn-glycerol 3-phosphate. Second, the mitochondrial outer membrane enzyme glycerol-3-phosphate acyltransferase esterifies an acyl-group to the sn-1 position of sn-glycerol 3-phosphate to form 1-acyl-sn-glycerol 3-phosphate (lysophosphatidic acid or LPA). Third, the enzyme 1-acyl-sn-glycerol-3-phosphate acyltransferase converts LPA into phosphatidic acid (PA or 1,2-diacyl-sn-glycerol 3-phosphate) by esterifying an acyl-group to the sn-2 position of the glycerol backbone. PA is then transferred to the inner mitochondrial membrane to continue cardiolipin synthesis. Fourth, magnesium-dependent phosphatidate cytidylyltransferase catalyzes the conversion of PA into CDP-diacylglycerol. Fifth, CDP-diacylglycerol--glycerol-3-phosphate 3-phosphatidyltransferase synthesizes phosphatidylglycerophosphate (PGP). Sixth, phosphatidylglycerophosphatase and protein-tyrosine phosphatase dephosphorylates PGP to form phosphatidylglycerol (PG). Last, cardiolipin synthase catalyzes the synthesis of cardiolipin by transferring a phosphatidyl group from a second CDP-diacylglycerol to PG. It requires a divalent metal cation cofactor. Newly synthesized cardiolipins undergo remodeling, a process carried out by the enzyme tafazzin. A mutated tafazzin gene disrupts this post-synthetic remodeling and causes Barth syndrome (BTHS), an X-linked human disease (PMID: 16973164). BTHS patients seem to lack acyl specificity and consequently, many potential cardiolipin species can exist (PMID: 16226238).

Proteins:
Phosphatidate cytidylyltransferase 2 (CDS2, O95674); Cardiolipin synthase (CRLS1, Q9UJA2); CDP-diacylglycerol--glycerol-3-phosphate 3-phosphatidyltransferase, mitochondrial (PGS1, Q32NB8); Glycerol-3-phosphate acyltransferase 1, mitochondrial (GPAM, Q9HCL2); Glycerol-3-phosphate dehydrogenase [NAD(+)], cytoplasmic (GPD1, P21695); Phosphatidylglycerophosphatase and protein-tyrosine phosphatase 1 (PTPMT1, Q8WUK0); 1-acyl-sn-glycerol-3-phosphate acyltransferase epsilon (AGPAT5, Q9NUQ2)

Metabolites:
CDP-DG(i-12:0/i-18:0); CDP-DG(i-17:0/i-18:0); CL(i-12:0/i-18:0/i-17:0/i-18:0); Coenzyme A; Cytidine monophosphate; Cytidine triphosphate; Dihydroxyacetone phosphate; Glycerol 3-phosphate; Hydrogen Ion; Isododecanoyl-CoA; Isooctadecanoyl-CoA; LPA(i-12:0/0:0); NAD; NADH; PA(i-12:0/i-18:0); PG(i-12:0/i-18:0); PGP(i-12:0/i-18:0); Phosphate; Pyrophosphate; Water

Reactions and transport:
1. NADH + Dihydroxyacetone phosphate + Hydrogen Ion => NAD + Glycerol 3-phosphate; catalyst: Glycerol-3-phosphate dehydrogenase [NAD(+)], cytoplasmic (GPD1)
2. Isododecanoyl-CoA + Glycerol 3-phosphate => Coenzyme A + LPA(i-12:0/0:0); catalyst: Glycerol-3-phosphate acyltransferase 1, mitochondrial (GPAM)
3. LPA(i-12:0/0:0) + Isooctadecanoyl-CoA => Coenzyme A + PA(i-12:0/i-18:0); catalyst: 1-acyl-sn-glycerol-3-phosphate acyltransferase epsilon (AGPAT5)
4. Cytidine triphosphate + PA(i-12:0/i-18:0) => CDP-DG(i-12:0/i-18:0) + Pyrophosphate; catalyst: Phosphatidate cytidylyltransferase 2 (CDS2); EC 2.7.7.41
5. CDP-DG(i-12:0/i-18:0) + Glycerol 3-phosphate => Cytidine monophosphate + PGP(i-12:0/i-18:0); catalyst: CDP-diacylglycerol--glycerol-3-phosphate 3-phosphatidyltransferase, mitochondrial (PGS1); EC 2.7.8.5
6. Water + PGP(i-12:0/i-18:0) => PG(i-12:0/i-18:0) + Phosphate; catalyst: Phosphatidylglycerophosphatase and protein-tyrosine phosphatase 1 (PTPMT1)
7. CDP-DG(i-17:0/i-18:0) + PG(i-12:0/i-18:0) => Cytidine monophosphate + CL(i-12:0/i-18:0/i-17:0/i-18:0); catalyst: Cardiolipin synthase (CRLS1)

Linked pathways:
Glycolysis via Dihydroxyacetone phosphate

References:
PMID 16678169, PMID 21173190, PMID 22409430, PMID 18238778, PMID 16460752, PMID 24549054, PMID 7772607, PMID 14702039, PMID 17974005